AGORA2 Salmonella enterica subsp enterica serovar Newport str CVM 35185: Glyoxylate and dicarboxylate metabolism
Organism: Salmonella enterica subsp enterica serovar Newport str CVM 35185
13 reactions and 33 genes.

1. 2-Hydroxy-3-oxoadipate glyoxylate-lyase (carboxylating)
   2-Hydroxy-3-oxoadipate + CO2 <-> 2-Oxoglutarate + glyoxylate + H+  (cytosol)
   Genes: SEEN185_RS42880

2. glyoxalate carboligase, EC 4.1.1.47
   2 glyoxylate + H+ -> 2-Hydroxy-3-oxopropanoate + CO2  (cytosol)
   Genes: SEEN185_RS39975 or WP_001096865.1

3. hydroxypyruvate isomerase, EC 5.3.1.22
   3-hydroxypyruvate <-> 2-Hydroxy-3-oxopropanoate  (cytosol)
   Genes: SEEN185_RS34280 or WP_000943591.1 or SEEN185_RS39970

4. tartronate semialdehyde reductase irreversible
   2-Hydroxy-3-oxopropanoate + H+ + NADH -> D-glycerate + NAD+  (cytosol)
   Genes: (WP_000178106.1 or WP_000765810.1 or SEEN185_RS39965 or SEEN185_RS24250) or (WP_000178106.1 or WP_000765810.1 or SEEN185_RS24250 or SEEN185_RS39965)

5. Glycerate Kinase, EC 2.7.1.165, 2.7.1.31
   ATP + D-glycerate -> D-Glycerate 2-phosphate + ADP + H+  (cytosol)
   Genes: SEEN185_RS30080

6. tartronate semialdehyde reductase, NADP, EC 1.1.1.60
   2-Hydroxy-3-oxopropanoate + H+ + NADPH <-> D-glycerate + NADP+  (cytosol)
   Genes: (SEEN185_RS24250 or SEEN185_RS39965 or WP_000765810.1 or WP_000178106.1) or (WP_000178106.1 or WP_000765810.1 or SEEN185_RS24250 or SEEN185_RS39965)

7. Glyoxylate Oxidase
   glyoxylate + H2O + NAD+ -> 2 H+ + NADH + oxalate(2-)  (cytosol)
   Genes: WP_001097672.1 or WP_000153505.1 or SEEN185_RS29270 or WP_000183985.1

8. Glyoxylate synthase, reversible, EC 2.3.3.9
   CoA + H+ + L-malate <-> Acetyl-CoA + glyoxylate + H2O  (cytosol)
   Genes: 789642.3.378_44.peg

9. formamidase, EC 3.5.1.49
   Formamide + H2O -> Formate + Ammonium  (cytosol)

10. Formate Dehydrogenase, EC 1.2.1.2
   Formate + NAD+ -> CO2 + NADH  (cytosol)
   Genes: SEEN185_RS45430 or (SEEN185_RS0123740 or SEEN185_RS0123735) or SEEN185_RS45425 or (SEEN185_RS0123680 or SEEN185_RS0123685) or SEEN185_RS44345 or SEEN185_RS44340 or SEEN185_RS44335

11. lacaldehyde reductase (S-propane-1,2-diol forming), EC 1.1.1.77
   H+ + (S)-lactaldehyde + NADH <-> (S)-propane-1,2-diol + NAD+  (cytosol)
   Genes: (WP_000009256.1 or SEEN185_RS33540 or WP_000013570.1) or (WP_000013570.1 or SEEN185_RS33540 or WP_000009256.1)

12. Phosphoglycolate Phosphatase, EC 3.1.3.18
   2-phosphonatoglycolate(3-) + H2O -> glycolate + phosphate  (cytosol)
   Genes: SEEN185_RS35475 or WP_000359649.1

13. L(+)-tartrate dehydratase, EC 4.2.1.32
   L-tartrate -> H2O + Oxaloacetate  (cytosol)
   Genes: SEEN185_RS25265 or (SEEN185_RS32145 or SEEN185_RS25260)